One subsystem of 16bestgem Phaeodactylum tricornutum, a genome-scale metabolic model of Phaeodactylum tricornutum: 6 reactions and 10 genes.

1. Adenosine aminohydrolase
   adenosine + H2O + H+ -> inosine + ammonium  (cytosol)
   Genes: (PHATRDRAFT_43326) or (PHATR_25581 and PHATRDRAFT_7195) or (PHATRDRAFT_22117) or (PHATRDRAFT_31980) or (PHATRDRAFT_7195) or (PHATR_33427) or (PHATRDRAFT_9348) or (PHATRDRAFT_3559)

2. inosine:orthophosphate ribosyltransferase
   inosine + phosphate <-> hypoxanthine + α-D-ribose-1-phosphate  (cytosol)
   Genes: PHATRDRAFT_15948

3. Adenosine:orthophosphate ribosyltransferase
   adenosine + phosphate <-> adenine + α-D-ribose-1-phosphate  (cytosol)
   Genes: PHATRDRAFT_15948

4. D-Ribose 1,5-phosphomutase
   α-D-ribose-1-phosphate <-> D-ribose 5-phosphate  (cytosol)
   Genes: PHATRDRAFT_50118

5. guanosine:orthophosphate ribosyltransferase
   guanosine + phosphate <-> guanine + α-D-ribose-1-phosphate  (cytosol)
   Genes: PHATRDRAFT_15948

6. Xanthosine:orthophosphate ribosyltransferase
   xanthosine + phosphate <-> xanthine + α-D-ribose-1-phosphate  (cytosol)
   Genes: PHATRDRAFT_15948

Genes: PHATRDRAFT_43326, PHATR_25581, PHATRDRAFT_7195, PHATRDRAFT_22117, PHATRDRAFT_31980, PHATR_33427, PHATRDRAFT_9348, PHATRDRAFT_3559, PHATRDRAFT_15948, PHATRDRAFT_50118

Subsystem: purine ribonucleosides degradation